A KEGG organism pathway
Organism: Asticcacaulis sp. MM231 (Prokaryotes > Bacteria > Alphaproteobacteria > Asticcacaulis)
The steps and any description are KEGG's general ones. This genome's genes are matched to them by orthology.
Only part of this genome's gene assignments is listed here.

Reactions
- Nitrite => Ammonia. Ammonia + 3 NAD+ + 2 H2O <=> Nitrite + 3 NADH + 3 H+ (R00787, EC 1.7.1.4). Catalysed by nitrite reductase [NAD(P)H] small subunit: nasE (MMA231_04081); nitrite reductase [NAD(P)H] large subunit: nasD (MMA231_04079).

This pathway is Nitrogen cycle - Asticcacaulis sp. MM231.
KEGG pathway astm01310
Class: Pathway map

This map is essentially the same as map00910 Nitrogen metabolism, but an emphasis here is how chemical compounds are transformed as a biogeochemical cycle and how different microorganisms are involved in specific transformation processes represented by KEGG module M numbers. They include: nitrogen fixation of converting atmospheric nitrogen to ammonia by diazotrophs, such as Rhizobium and Klebsiella, nitrification or oxidation of ammonia to nitrite and nitrate by denitrifying bacteria, such as Nitrosospira, denitrification or reduction of nitrate ultimately to molecular nitrogen by denitrifying bacteria, such as Pseudomonas, dissimilatory nitrate reduction from nitrate to ammonia by many bacteria including Enterobacteria, and annamox or anaerobic ammonium oxidation for conversion of nitrite and ammonium ion directly to molecular nitrogen by certain Planctomycetota. In the nitrogen cycle, eukaryotes are involved only in the energy-consuming assimilatory nitrate reduction. More details of organism groups responsible for each transformation step can be viewed from Taxonomy mapping.

Modules complete in this genome
- Assimilatory nitrate reduction, nitrate => ammonia (M00531)
